SRR22360832_bin.28 (ParkinsonLab/Chicken_microbiome): ammonia assimilation cycle II
Organism: an organism or community that the file does not name
3 reactions and 1 gene.

1. L-Glutamate:ammonia ligase (ADP-forming) (rxn00187_c0), EC 6.3.1.2
   ATP + NH3 + L-Glutamate -> H+ + ADP + Phosphate + L-Glutamine  (cytosol)
   Genes: k141_255735_3842_5020

2. glutamine synthetase, putative (rxn31278_c0), EC 6.3.1.2
   ATP + NH3 + Undecaprenyl-diphospho-N-acetylmuramoyl-(N-acetylglucosamine)-L-alanyl-D-glutamyl-L-lysyl-D-alanyl-D-alanine -> H+ + ADP + Phosphate + Undecaprenyl-diphospho-N-acetylmuramoyl-(N-acetylglucosamine)-L-alanyl-D-glutaminyl-L-lysyl-D-alanyl-D-alanine  (cytosol)
   Genes: k141_255735_3842_5020

3. glutamine synthetase, putative (rxn31279_c0), EC 6.3.1.2
   ATP + NH3 + Undecaprenyl-diphospho-N-acetylmuramoyl--N-acetylglucosamine-L-ala-D-glu-meso-2-6-diaminopimeloyl-D-ala-D-ala -> H+ + ADP + Phosphate + Undecaprenyl-diphospho-N-acetylmuramoyl-(N-acetylglucosamine)-L-alanyl-D-glutaminyl-meso-2,6-diaminopimeloyl-D-alanyl-D-alanine  (cytosol)
   Genes: k141_255735_3842_5020